HOT1A3_ProkkaAnnotation_nogap_model_SEED_model (wosnat/HOT1A3-model): Folate biosynthesis
Organism: an organism or community that the file does not name
14 reactions and 14 genes.
The model file names no subsystems; reactions are grouped by the subsystem or pathway that their identifiers have in BiGG, VMH, KEGG or MetaCyc, so a group may be only a fragment of its pathway.

1. chorismate:L-glutamine aminotransferase (rxn01257_c0), EC 2.6.1.85
   L-Glutamine + Chorismate <=> L-Glutamate + ADC  (cytosol_0)
   Genes: ACZ81_RS10125 or ACZ81_RS01915

2. 7,8-dihydropteroate:L-glutamate ligase (ADP-forming) (rxn01603_c0), EC 6.3.2.12, 6.3.2.17
   ATP + L-Glutamate + Dihydropteroate => ADP + Phosphate + H+ + Dihydrofolate  (cytosol_0)
   Genes: ACZ81_RS12280

3. 4-amino-4-deoxychorismate pyruvate-lyase (rxn03841_c0), EC 4.1.3.38
   ADC => Pyruvate + H+ + ABEE  (cytosol_0)
   Genes: ACZ81_RS08580

4. 2 amino 4 hydroxy 6 hydroxymethyl 7 8 dihydropteridine diphosphate 4 aminobenzoate 2 amino 4 hydroxydihydropteridine 6 methenyltransferase (rxn02201_c0), EC 2.5.1.15
   ABEE + 2-Amino-4-hydroxy-6-hydroxymethyl-7-8-dihydropteridinediphosphate => PPi + H+ + Dihydropteroate  (cytosol_0)
   Genes: ACZ81_RS09385

5. 2 amino 4 hydroxy 6 hydroxymethyl 7 8 dihydropteridine 4 aminobenzoate 2 amino 4 hydroxydihydropteridine 6 methenyltransferase (rxn02200_c0), EC 2.5.1.15
   ABEE + 6-hydroxymethyl dihydropterin <=> H2O + Dihydropteroate  (cytosol_0)
   Genes: ACZ81_RS09385

6. GTP 8 9 hydrolase (rxn00302_c0), EC 3.5.4.16
   H2O + GTP => Formamidopyrimidine nucleoside triphosphate  (cytosol_0)
   Genes: ACZ81_RS18665 or ACZ81_RS18145

7. formamidopyrimidine nucleoside triphosphate amidohydrolase (rxn03419_c0), EC 3.5.4.16
   H2O + Formamidopyrimidine nucleoside triphosphate <=> Formate + H+ + 2,5-Diaminopyrimidine nucleoside triphosphate  (cytosol_0)
   Genes: ACZ81_RS18665 or ACZ81_RS18145

8. 2 5 Diaminopyrimidine nucleoside triphosphate mutase (rxn03421_c0), EC 3.5.4.16
   2,5-Diaminopyrimidine nucleoside triphosphate <=> 2,5-Diamino-6-(5'-triphosphoryl-3',4'-trihydroxy-2'-oxopentyl)- amino-4-oxopyrimidine  (cytosol_0)
   Genes: ACZ81_RS18665 or ACZ81_RS18145

9. 2 Amino 4 hydroxy 6 erythro 1 2 3 trihydroxypropyl dihydropteridine triphosphate hydrolase (rxn03174_c0), EC 3.5.4.16
   2,5-Diamino-6-(5'-triphosphoryl-3',4'-trihydroxy-2'-oxopentyl)- amino-4-oxopyrimidine => H2O + 7,8-Dihydroneopterin 3'-triphosphate  (cytosol_0)
   Genes: ACZ81_RS18145 or ACZ81_RS18665

10. Dihydroneopterin triphosphate pyrophosphatase (rxn03173_c0), EC 3.6.1.-, 3.6.1.67
   H2O + 7,8-Dihydroneopterin 3'-triphosphate => PPi + 2 H+ + Dihydroneopterin phosphate  (cytosol_0)
   Genes: ACZ81_RS06390

11. 2 Amino 4 hydroxy 6 erythro 1 2 3 trihydroxypropyl dihydropteridine triphosphate phosphohydrolase alkaline optimum (rxn03167_c0), EC 3.1.3.1
   3 H2O + 7,8-Dihydroneopterin 3'-triphosphate => 3 Phosphate + 3 H+ + Dihydroneopterin  (cytosol_0)
   Genes: ACZ81_RS17380 or ACZ81_RS13675

12. 2 amino 4 hydroxy 6 D erythro 1 2 3 trihydroxypropyl 7 8 dihydropteridine glycolaldehyde lyase (rxn02504_c0), EC 4.1.2.25
   Dihydroneopterin <=> Glycolaldehyde + 6-hydroxymethyl dihydropterin  (cytosol_0)
   Genes: ACZ81_RS03295

13. ATP 2 amino 4 hydroxy 6 hydroxymethyl 7 8 dihydropteridine 6 pyrophosphotransferase (rxn02503_c0), EC 2.7.6.3
   ATP + 6-hydroxymethyl dihydropterin => AMP + H+ + 2-Amino-4-hydroxy-6-hydroxymethyl-7-8-dihydropteridinediphosphate  (cytosol_0)
   Genes: ACZ81_RS17820 or ACZ81_RS03300

14. 7 aminomethyl 7 carbaguanine NADP plus oxidoreductase (rxn07436_c0), EC 1.7.1.13
   2 NADP + Base Q <=> 2 NADPH + 3 H+ + 7-Cyano-7-deazaguanine  (cytosol_0)
   Genes: ACZ81_RS04765